L-phenylalanine degradation II (anaerobic) in an organism or community that the file does not name
Subsystem of R_bromii_L263 (cumbof/muODE), a genome-scale metabolic model of an organism or community that the file does not name. It holds 12 reactions and 3 genes.

1. Phenylacetaldehyde:NAD+ oxidoreductase (rxn01840_c0), EC 1.2.1.39
   H2O + NAD + alpha-Tolualdehyde <-> H+ + NADH + PACT  (cytosol)
   Genes: NZ_DS480327_1_38
   KEGG R02536; MetaNetX MNXR95743

2. L-Aspartate:2-oxoglutarate aminotransferase (rxn00260_c0), EC 2.6.1.1, 2.6.1.57, 2.6.1.27
   2-Oxoglutarate + L-Aspartate <-> L-Glutamate + Oxaloacetate  (cytosol)
   Genes: NZ_DS480312_1_502 or NZ_DS480325_1_35
   KEGG R00355; MetaNetX MNXR96079

3. L-Tryptophan:2-oxoglutarate aminotransferase (rxn00483_c0), EC 2.6.1.1, 2.6.1.57, 2.6.1.27
   2-Oxoglutarate + L-Tryptophan <-> L-Glutamate + Indolepyruvate  (cytosol)
   Genes: NZ_DS480312_1_502 or NZ_DS480325_1_35
   KEGG R00684; MetaNetX MNXR104947

4. L-Phenylalanine:2-oxoglutarate aminotransferase (rxn00493_c0), EC 2.6.1.1, 2.6.1.57, 2.6.1.27
   2-Oxoglutarate + L-Phenylalanine <-> L-Glutamate + Phenylpyruvate  (cytosol)
   Genes: NZ_DS480312_1_502 or NZ_DS480325_1_35
   MetaNetX MNXR102631

5. L-Tyrosine:2-oxoglutarate aminotransferase (rxn00527_c0), EC 2.6.1.1, 2.6.1.57, 2.6.1.27
   2-Oxoglutarate + L-Tyrosine <-> L-Glutamate + p-hydroxyphenylpyruvate  (cytosol)
   Genes: NZ_DS480312_1_502 or NZ_DS480325_1_35
   KEGG R00734; MetaNetX MNXR105000

6. L-Cysteine:2-oxoglutarate aminotransferase (rxn00647_c0), EC 2.6.1.1, 2.6.1.57, 2.6.1.27
   2-Oxoglutarate + L-Cysteine <-> L-Glutamate + Mercaptopyruvate  (cytosol)
   Genes: NZ_DS480312_1_502 or NZ_DS480325_1_35
   KEGG R00895, R00896; MetaNetX MNXR96990

7. L-Cysteate:2-oxoglutarate aminotransferase (rxn01757_c0), EC 2.6.1.1, 2.6.1.57, 2.6.1.27
   2-Oxoglutarate + L-Cysteate <-> L-Glutamate + 3-Sulfopyruvate  (cytosol)
   Genes: NZ_DS480312_1_502 or NZ_DS480325_1_35
   KEGG R02433; MetaNetX MNXR95161

8. 3-Sulfino-L-alanine:2-oxoglutarate aminotransferase (rxn01906_c0), EC 2.6.1.1, 2.6.1.57, 2.6.1.27
   2-Oxoglutarate + 3-Sulfinoalanine <-> L-Glutamate + 3-Sulfinopyruvate  (cytosol)
   Genes: NZ_DS480312_1_502 or NZ_DS480325_1_35
   KEGG R02619; MetaNetX MNXR107620

9. 5-Hydroxy-L-tryptophan:2-oxoglutarate aminotransferase (rxn01947_c0), EC 2.6.1.1, 2.6.1.57, 2.6.1.27
   2-Oxoglutarate + 5-Hydroxy-L-tryptophan <-> L-Glutamate + 5-Hydroxyindolepyruvate  (cytosol)
   Genes: NZ_DS480312_1_502 or NZ_DS480325_1_35
   MetaNetX MNXR107675

10. 2-keto-4-methylthiobutyrate transamination (rxn05108_c0), EC 2.6.1.1, 2.6.1.57, 2.6.1.27
   L-Glutamate + 4-methylthio 2-oxobutyrate <-> 2-Oxoglutarate + L-Methionine  (cytosol)
   Genes: NZ_DS480312_1_502 or NZ_DS480325_1_35
   KEGG R07396; MetaNetX MNXR95923

11. L-erythro-4-Hydroxyglutamate:2-oxoglutarate aminotransferase (rxn15507_c0), EC 2.6.1.1, 2.6.1.57, 2.6.1.27
   2-Oxoglutarate + (2S,4R)-2-amino-4-hydroxypentanedioate <-> L-Glutamate + (2R)-2-hydroxy-4-oxopentanedioate  (cytosol)
   Genes: NZ_DS480312_1_502 or NZ_DS480325_1_35

12. L-arogenate:2-oxoglutarate aminotransferase (rxn01270_c0), EC 2.6.1.1, 2.6.1.57, 2.6.1.27
   Oxaloacetate + Pretyrosine <-> L-Aspartate + Prephenate  (cytosol)
   Genes: NZ_DS480312_1_502 or NZ_DS480325_1_35
   KEGG R01731; MetaNetX MNXR107146

Genes: NZ_DS480312_1_502, NZ_DS480325_1_35, NZ_DS480327_1_38